ptrich_4.1 (samseaver/Biochem_Informed_Mechanistic_Gradient_Opt): Porphyrin and chlorophyll metabolism
Organism: an organism or community that the file does not name
26 reactions and 25 genes.
The model file names no subsystems; reactions are grouped by the subsystem or pathway that their identifiers have in BiGG, VMH, KEGG or MetaCyc, so a group may be only a fragment of its pathway.

reaction | equation | compartment | EC | gene rule | PMID
5-Aminolevulinate hydro-lyase(adding 5-aminolevulinate and | 2 5-Aminolevulinate → 2 H2O + H+ + Porphobilinogen | stroma | 4.2.1.24 | Potri.002G082300 | -
Porphobilinogen ammonia-lyase (polymerizing) | H2O + 4 Porphobilinogen → 4 NH3 + Hydroxymethylbilane | stroma | 2.5.1.61, 4.3.1.8 | Potri.005G091600 or Potri.007G072500 | -
Hydroxymethylbilane hydro-lyase(cyclizing) | Hydroxymethylbilane → H2O + UroporphyrinogenIII | stroma | 4.2.1.75 | Potri.014G034700 | -
Uroporphyrinogen-III carboxy-lyase | 4 H+ + UroporphyrinogenIII → 4 CO2 + CoproporphyrinogenIII | stroma | 4.1.1.37 | Potri.001G390800 or Potri.019G048900 | -
Coproporphyrinogen:oxygen oxidoreductase(decarboxylating) | O2 + 2 H+ + CoproporphyrinogenIII → 2 H2O + 2 CO2 + ProtoporphyrinogenIX | stroma | 1.3.3.3 | Potri.011G023900 | -
Protoporphyrinogen-IX:oxygen oxidoreductase | 3 O2 + 2 ProtoporphyrinogenIX → 6 H2O + 2 Protoporphyrin | stroma | 1.3.3.4 | Potri.002G186300 or Potri.014G111600 | -
Protoporphyrin ferro-lyase | Protoporphyrin + Fe2+ → Heme + 2 H+ | stroma | 4.99.1.1 | Potri.T010901 or Potri.T010900 or Potri.006G232100 or Potri.004G138400 | -
Protoporphyrin ferro-lyase | Heme + 2 H+ → Protoporphyrin + Fe2+ | stroma | 4.99.1.1 | - | -
Mg-protoporphyrin IX magnesium-lyase | H2O + ATP + Mg + Protoporphyrin → ADP + Phosphate + 3 H+ + Mg-protoporphyrin IX | stroma | 6.6.1.1 | Potri.009G049400 or Potri.006G051100 or Potri.004G053400 or Potri.011G063400 | -
S-adenosyl-L-methionine:magnesium-protoporphyrin-IX | S-Adenosyl-L-methionine + H+ + Mg-protoporphyrin IX → S-Adenosyl-homocysteine + Mg-Protoporphyrin IX 13-monomethyl ester | stroma | 2.1.1.11 | Potri.012G106600 | -
S-adenosyl-L-methionine:magnesium-protoporphyrin-IX | S-Adenosyl-homocysteine + Mg-Protoporphyrin IX 13-monomethyl ester → S-Adenosyl-L-methionine + H+ + Mg-protoporphyrin IX | stroma | 2.1.1.11 | - | -
Mg-protoporphyrin IX magnesium-lyase | ADP + Phosphate + 3 H+ + Mg-protoporphyrin IX → H2O + ATP + Mg + Protoporphyrin | stroma | 6.6.1.1 | - | -
Protoporphyrinogen-IX:oxygen oxidoreductase | 6 H2O + 2 Protoporphyrin → 3 O2 + 2 ProtoporphyrinogenIX | stroma | 1.3.3.4 | - | -
magnesium-protoporphyrin-IX 13-monomethyl ester,NADPH:oxygen | NADPH + O2 + H+ + Mg-Protoporphyrin IX 13-monomethyl ester → H2O + NADP + 13(1)-Hydroxy-Mg-protoporphyrin IX 13-monomethyl ester | stroma | 1.14.13.81 | Potri.006G027300 or Potri.016G025000 | -
magnesium-protoporphyrin-IX 13-monomethyl ester,NADPH:oxygen | NADPH + O2 + 13(1)-Hydroxy-Mg-protoporphyrin IX 13-monomethyl ester → 2 H2O + NADP + 13(1)-Oxo-Mg-protoporphyrin IX 13-monomethyl ester | stroma | 1.14.13.81 | Potri.006G027300 or Potri.016G025000 | -
magnesium-protoporphyrin-IX 13-monomethyl ester,NADPH:oxygen | NADPH + O2 + H+ + 13(1)-Oxo-Mg-protoporphyrin IX 13-monomethyl ester → 2 H2O + NADP + Divinylprotochlorophyllide | stroma | 1.14.13.81 | Potri.006G027300 or Potri.016G025000 | -
magnesium-protoporphyrin-IX 13-monomethyl ester,NADPH:oxygen | 2 H2O + NADP + Divinylprotochlorophyllide → NADPH + O2 + H+ + 13(1)-Oxo-Mg-protoporphyrin IX 13-monomethyl ester | stroma | 1.14.13.81 | - | -
magnesium-protoporphyrin-IX 13-monomethyl ester,NADPH:oxygen | 2 H2O + NADP + 13(1)-Oxo-Mg-protoporphyrin IX 13-monomethyl ester → NADPH + O2 + 13(1)-Hydroxy-Mg-protoporphyrin IX 13-monomethyl ester | stroma | 1.14.13.81 | - | -
magnesium-protoporphyrin-IX 13-monomethyl ester,NADPH:oxygen | H2O + NADP + 13(1)-Hydroxy-Mg-protoporphyrin IX 13-monomethyl ester → NADPH + O2 + H+ + Mg-Protoporphyrin IX 13-monomethyl ester | stroma | 1.14.13.81 | - | -
S-Adenosyl-L-methionine:uroporphyrin-III C-methyltransferase | Sirohydrochlorin + Fe2+ → 2 H+ + Siroheme | stroma | 4.99.1.4 | - | -
S-Adenosyl-L-methionine:uroporphyrin-III C-methyltransferase | 2 H+ + Siroheme → Sirohydrochlorin + Fe2+ | stroma | 4.99.1.4 | Potri.001G178800 | -
Hydroxymethylbilane hydro-lyase(cyclizing) | H2O + UroporphyrinogenIII → Hydroxymethylbilane | stroma | 4.2.1.75 | - | -
(S)-4-Amino-5-oxopentanoate 4,5-aminomutase | 5-Aminolevulinate → L-Glutamate1-semialdehyde | stroma | 5.4.3.8 | Potri.015G101100 or Potri.012G103002 | -
(S)-4-Amino-5-oxopentanoate 4,5-aminomutase | L-Glutamate1-semialdehyde → 5-Aminolevulinate | stroma | 5.4.3.8 | - | -
chlorophyllide-a:phytyl-diphosphate phytyltransferase | H+ + Chlorophyllide + Phytyl diphosphate → PPi + Chlorophyll a | stroma | 2.5.1.62 | Potri.016G119400 or Potri.006G102100 | -
chlorophyllide-a:phytyl-diphosphate phytyltransferase | PPi + Chlorophyll a → H+ + Chlorophyllide + Phytyl diphosphate | stroma | 2.5.1.62 | - | -